Phosphatidylcholine Biosynthesis PC(18:4(6Z,9Z,12Z,15Z)/22:4(7Z,10Z,13Z,16Z)) (SMP0080706, PW081722)

Organism: Bos taurus
Category: Metabolite Pathway / Metabolic
Propagated by homology from SMP0014557

Summary
Phosphatidylcholines (PC) are a class of phospholipids that incorporate a phosphocholine headgroup into a diacylglycerol backbone. They are the most abundant phospholipid in eukaryotic cell membranes and has both structural and signalling roles. In eukaryotes, there exist two phosphatidylcholine biosynthesis pathways: the Kennedy pathway and the methylation pathway. The Kennedy pathway begins with the direct phosphorylation of free choline into phosphocholine followed by conversion into CDP-choline and subsequently phosphatidylcholine. It is the major synthesis route in animals. The methylation pathway involves the 3 successive methylations of phosphatidylethanolamine to form phosphatidylcholine. The first reaction of the Kennedy pathway involves the cytosol-localized enzyme choline/ethanolamine kinase catalyzing the conversion of choline into phosphocholine. Second, choline-phosphate cytidylyltransferase, localized to the endoplasmic reticulum membrane, catalyzes the conversion of phosphocholine to CDP-choline. Last, choline/ethanolaminephosphotransferase catalyzes phosphatidylcholine biosynthesis from CDP-choline. It requires either magnesium or manganese ions as cofactors. A parallel Kennedy pathway forms phosphatidylethanolamine from ethanolamine - the only difference being a different enzyme, ethanolamine-phosphate cytidylyltransferase, catalyzing the second step. Phosphatidylethanolamine is also synthesized from phosphatidylserine in the mitochondrial membrane by phosphatidylserine decarboxylase. Phosphatidylethanolamine funnels into the methylation pathway in which phosphatidylethanolamine N-methyltransferase (PEMT) then catalyzes three sequential N-methylation steps to convert phosphatidylethanolamine to phosphatidylcholine. PEMT uses S-adenosyl-L-methionine as a methyl donor.

Proteins
Phosphatidylethanolamine N-methyltransferase (PEMT, Q7YRH6); Phosphatidylserine decarboxylase proenzyme, mitochondrial (PISD, Q58DH2); Ethanolamine-phosphate cytidylyltransferase (PCYT2, Q5EA75); Choline kinase alpha (CHKA, F1MI39); Ethanolaminephosphotransferase 1 (SELENOI, Q17QM4)

Metabolites
Adenosine diphosphate; Adenosine triphosphate; CDP-Choline; CDP-Ethanolamine; Carbon dioxide; Choline; Cytidine monophosphate; Cytidine triphosphate; DG(18:4(6Z,9Z,12Z,15Z)/22:4(7Z,10Z,13Z,16Z)/0:0); Ethanolamine; Hydrogen Ion; O-Phosphoethanolamine; PC(18:4(6Z,9Z,12Z,15Z)/22:4(7Z,10Z,13Z,16Z)); PE(18:4(6Z,9Z,12Z,15Z)/22:4(7Z,10Z,13Z,16Z)); PE-NMe(18:4(6Z,9Z,12Z,15Z)/22:4(7Z,10Z,13Z,16Z)); PE-NMe2(18:4(6Z,9Z,12Z,15Z)/22:4(7Z,10Z,13Z,16Z)); PS(18:4(6Z,9Z,12Z,15Z)/22:4(7Z,10Z,13Z,16Z)); Phosphorylcholine; Pyrophosphate; S-Adenosylhomocysteine; S-Adenosylmethionine

Reactions and transport
1. Ethanolamine + Adenosine triphosphate => Adenosine diphosphate + Hydrogen Ion + O-Phosphoethanolamine; enzyme: Choline kinase alpha (CHKA); EC 2.7.1.82
2. Cytidine triphosphate + O-Phosphoethanolamine => CDP-Ethanolamine + Pyrophosphate; enzyme: Ethanolamine-phosphate cytidylyltransferase (PCYT2); EC 2.7.7.14
3. DG(18:4(6Z,9Z,12Z,15Z)/22:4(7Z,10Z,13Z,16Z)/0:0) + CDP-Ethanolamine => Cytidine monophosphate + PE(18:4(6Z,9Z,12Z,15Z)/22:4(7Z,10Z,13Z,16Z)); enzyme: Ethanolaminephosphotransferase 1 (SELENOI)
4. Transport: PE(18:4(6Z,9Z,12Z,15Z)/22:4(7Z,10Z,13Z,16Z)) [Mitochondrial Inner Membrane] => PE(18:4(6Z,9Z,12Z,15Z)/22:4(7Z,10Z,13Z,16Z)) [Mitochondrial membrane]
5. Transport: PE(18:4(6Z,9Z,12Z,15Z)/22:4(7Z,10Z,13Z,16Z)) [Endoplasmic Reticulum Membrane] => PE(18:4(6Z,9Z,12Z,15Z)/22:4(7Z,10Z,13Z,16Z)) [Mitochondrial membrane]
6. PE(18:4(6Z,9Z,12Z,15Z)/22:4(7Z,10Z,13Z,16Z)) + S-Adenosylmethionine => S-Adenosylhomocysteine + PE-NMe(18:4(6Z,9Z,12Z,15Z)/22:4(7Z,10Z,13Z,16Z)); enzyme: Phosphatidylethanolamine N-methyltransferase (PEMT)
7. PE-NMe(18:4(6Z,9Z,12Z,15Z)/22:4(7Z,10Z,13Z,16Z)) + S-Adenosylmethionine => S-Adenosylhomocysteine + PE-NMe2(18:4(6Z,9Z,12Z,15Z)/22:4(7Z,10Z,13Z,16Z)); enzyme: Phosphatidylethanolamine N-methyltransferase (PEMT); EC 2.1.1.71
8. PE-NMe2(18:4(6Z,9Z,12Z,15Z)/22:4(7Z,10Z,13Z,16Z)) + S-Adenosylmethionine => PC(18:4(6Z,9Z,12Z,15Z)/22:4(7Z,10Z,13Z,16Z)) + S-Adenosylhomocysteine; enzyme: Phosphatidylethanolamine N-methyltransferase (PEMT); EC 2.1.1.71
9. Transport: PC(18:4(6Z,9Z,12Z,15Z)/22:4(7Z,10Z,13Z,16Z)) [Endoplasmic Reticulum Membrane] => PC(18:4(6Z,9Z,12Z,15Z)/22:4(7Z,10Z,13Z,16Z)) [Mitochondrial membrane]
10. Choline + Adenosine triphosphate => Adenosine diphosphate + Phosphorylcholine; enzyme: Choline kinase alpha (CHKA)
11. Cytidine triphosphate + Phosphorylcholine => CDP-Choline + Pyrophosphate; enzyme: Ethanolamine-phosphate cytidylyltransferase (PCYT2); EC 2.7.7.15
12. DG(18:4(6Z,9Z,12Z,15Z)/22:4(7Z,10Z,13Z,16Z)/0:0) + CDP-Choline => Cytidine monophosphate + PC(18:4(6Z,9Z,12Z,15Z)/22:4(7Z,10Z,13Z,16Z)) + Hydrogen Ion; enzyme: Ethanolaminephosphotransferase 1 (SELENOI)
13. PS(18:4(6Z,9Z,12Z,15Z)/22:4(7Z,10Z,13Z,16Z)) => PE(18:4(6Z,9Z,12Z,15Z)/22:4(7Z,10Z,13Z,16Z)) + Carbon dioxide; enzyme: Phosphatidylserine decarboxylase proenzyme, mitochondrial (PISD)

References
PMID 16305752, PMID 19393038, PMID 6859873